Brevundimonas-naejangsanensis (paromita98/RECONSTRUCTION-OF-GENOME-SCALE-METABOLIC-MODEL): streptomycin biosynthesis
Organism: Brevundimonas naejangsanensis
5 reactions.

1. alpha-D-Glucose 1-phosphate 1,6-phosphomutase (rxn00704_c0), EC 5.4.2.2, 2.7.5.1
   Glucose-1-phosphate <=> D-glucose-6-phosphate  (cytosol)
   KEGG R08639; MetaNetX MNXR102548

2. D-Ribose 1,5-phosphomutase (rxn00778_c0), EC 5.4.2.2, 2.7.5.1
   Ribose 1-phosphate <=> ribose-5-phosphate  (cytosol)
   MetaNetX MNXR106810

3. alpha-D-Hexose 1-phosphate 1,6-phosphomutase (rxn02379_c0), EC 5.4.2.2, 2.7.5.1
   alpha-D-Hexose 1-phosphate <=> alpha-D-Hexose 6-phosphate  (cytosol)
   KEGG R03319; MetaNetX MNXR108091

4. alpha-D-glucose 1,6-phosphomutase (rxn12204_c0), EC 5.4.2.2, 2.7.5.1
   Glucose-1-phosphate <=> beta-D-Glucose 6-phosphate  (cytosol)

5. D-Ribose 1,5-phosphomutase (rxn15115_c0), EC 5.4.2.2, 2.7.5.1
   Ribose 1-phosphate <=> alpha-D-Ribose 5-phosphate  (cytosol)